Sterol Biosynthesis in an organism or community that the file does not name
Subsystem of SRR9275400.asm1 (Gibbons-Lab/2021_microbiome_course_data), a genome-scale metabolic model of an organism or community that the file does not name. It holds 4 reactions and 1 gene.
The model file names no subsystems; reactions are grouped by the subsystem or pathway that their identifiers have in BiGG, VMH, KEGG or MetaCyc, so a group may be only a fragment of its pathway.

1. Hydroxymethylglutaryl CoA reductase (HMGCOAR), EC 1.1.1.34
   CoA + R Mevalonate + 2 NADP+ <=> 2 H+ + Hydroxymethylglutaryl CoA + 2 NADPH  (cytosol)

2. Mevalonate kinase  atp (MEVK1), EC 2.7.1.36
   ATP + R Mevalonate => R 5 Phosphomevalonate + ADP + H+  (cytosol)
   Genes: k79_283_18

3. Phosphomevalonate kinase (PMEVK), EC 2.7.4.2
   R 5 Phosphomevalonate + ATP => R 5 Diphosphomevalonate + ADP  (cytosol)

4. Diphosphomevalonate decarboxylase (DPMVD), EC 4.1.1.33
   R 5 Diphosphomevalonate + ATP => ADP + CO2 + Isopentenyl diphosphate + Phosphate  (cytosol)